Carbon fixation in photosynthetic organisms in Mycobacterium intracellulare MOTT-02
Subsystem of Path2Models BMID000000141303, a genome-scale metabolic model of Mycobacterium intracellulare MOTT-02. It holds 19 reactions and 18 genes.
The model assigns no subsystems; reactions are grouped by the KEGG pathway of their KEGG reaction, so a group may be only a fragment of its pathway. Arrows are two-way because the pipeline did not curate directions.

1. D-fructose-1,6-bisphosphate D-glyceraldehyde-3-phosphate-lyase (glycerone-phosphate-forming) (MNXR2184_i), EC 4.1.2.13
   D-fructofuranose 1,6-bisphosphate(4-) ⇌ D-glyceraldehyde 3-phosphate + glycerone phosphate  (intracellular)
   Genes: OCO_46950 or OCO_51100

2. D-glyceraldehyde-3-phosphate:NAD+ oxidoreductase (phosphorylating) (MNXR2549_i), EC 1.2.1.12, 1.2.1.13, 1.2.1.59
   H(+) + NADH(2-) + 3-phosphonato-D-glyceroyl phosphate(4-) ⇌ D-glyceraldehyde 3-phosphate + NAD(+) + phosphate  (intracellular)
   Genes: OCO_31940

3. D-glyceraldehyde-3-phosphate aldose-ketose-isomerase (MNXR5115_i), EC 5.3.1.1
   glycerone phosphate ⇌ D-glyceraldehyde 3-phosphate  (intracellular)
   Genes: OCO_31920

4. Sedoheptulose-7-phosphate:D-glyceraldehyde-3-phosphate glycolaldehyde transferase (MNXR56324_i), EC 2.2.1.1
   sedoheptulose 7-phosphate(2-) + D-glyceraldehyde 3-phosphate ⇌ D-xylulose 5-phosphate(2-) + D-ribose 5-phosphate  (intracellular)
   Genes: OCO_31820

5. D-ribose-5-phosphate aldose-ketose-isomerase (MNXR55894_i), EC 5.3.1.20, 5.3.1.6
   D-ribulose 5-phosphate(2-) ⇌ D-ribose 5-phosphate  (intracellular)
   Genes: OCO_17720

6. D-Ribulose-5-phosphate 3-epimerase (MNXR4653_i), EC 5.1.3.1
   D-xylulose 5-phosphate(2-) ⇌ D-ribulose 5-phosphate(2-)  (intracellular)
   Genes: OCO_32200

7. D-Fructose 6-phosphate:D-glyceraldehyde-3-phosphate glycolaldehyde transferase (MNXR35646_i), EC 2.2.1.1
   D-xylulose 5-phosphate(2-) + D-erythrose 4-phosphate(2-) ⇌ D-glyceraldehyde 3-phosphate + beta-D-fructofuranose 6-phosphate(2-)  (intracellular)
   Genes: OCO_31820

8. D-glyceraldehyde-3-phosphate:NADP+ oxidoreductase (phosphorylating) (MNXR2550_i), EC 1.2.1.13, 1.2.1.59
   H(+) + 3-phosphonato-D-glyceroyl phosphate(4-) + NADPH ⇌ NADP(+) + D-glyceraldehyde 3-phosphate + phosphate  (intracellular)
   Genes: OCO_31940

9. (S)-malate:NADP+ oxidoreductase (MNXR3468_i), EC 1.1.1.299, 1.1.1.82
   H(+) + oxaloacetate + NADPH ⇌ NADP(+) + (S)-malate  (intracellular)
   Genes: OCO_12890

10. (S)-malate:NAD+ oxidoreductase (MNXR3464_i), EC 1.1.1.299, 1.1.1.37, 1.1.1.38
   H(+) + NADH(2-) + oxaloacetate ⇌ NAD(+) + (S)-malate  (intracellular)
   Genes: OCO_12890

11. (S)-malate:NAD+ oxidoreductase (decarboxylating) (MNXR3470_i), EC 1.1.1.38, 1.1.1.39, 1.1.1.40, 4.1.1.3
   NAD(+) + (S)-malate ⇌ NADH(2-) + CO(2) + pyruvate  (intracellular)
   Genes: OCO_12900 or OCO_19840

12. phosphate:oxaloacetate carboxy-lyase (adding phosphate;phosphoenolpyruvate-forming) (MNXR4381_i), EC 4.1.1.31
   H(+) + oxaloacetate + phosphate ⇌ CO(2) + H2O + phosphoenolpyruvate  (intracellular)
   Genes: OCO_31900 or OCO_48880

13. ATP:oxaloacetate carboxy-lyase (transphosphorylating;phosphoenolpyruvate-forming) (MNXR4383_i), EC 4.1.1.49
   CO(2) + ADP + phosphoenolpyruvate ⇌ ATP + oxaloacetate  (intracellular)
   Genes: OCO_31900 or OCO_48880

14. L-Aspartate:2-oxoglutarate aminotransferase (MNXR32641_i), EC 2.6.1.1
   oxaloacetate + L-glutamate ⇌ 2-oxoglutarate + L-aspartate(1-)  (intracellular)
   Genes: OCO_47220

15. L-Alanine:2-oxoglutarate aminotransferase (MNXR32635_i), EC 2.6.1.2
   pyruvate + L-glutamate ⇌ 2-oxoglutarate + L-alanine zwitterion  (intracellular)
   Genes: OCO_47220 or OCO_34990

16. ATP:pyruvate,phosphate phosphotransferase (MNXR4389_i), EC 2.7.9.1
   pyruvate + ATP + phosphate ⇌ H(+) + diphosphate(3-) + AMP + phosphoenolpyruvate  (intracellular)
   Genes: OCO_11590

17. D-Fructose-1,6-bisphosphate 1-phosphohydrolase (MNXR39683_i), EC 3.1.3.11
   H2O + D-fructofuranose 1,6-bisphosphate(4-) ⇌ beta-D-fructofuranose 6-phosphate(2-) + phosphate  (intracellular)
   Genes: OCO_11280 or OCO_36770

18. Sedoheptulose 1,7-bisphosphate D-glyceraldehyde-3-phosphate-lyase (MNXR2186_i), EC 4.1.2.-, 4.1.2.13
   D-erythrose 4-phosphate(2-) + glycerone phosphate ⇌ sedoheptulose 1,7-bisphosphate(4-)  (intracellular)
   Genes: OCO_46950 or OCO_51100

19. ATP:3-phospho-D-glycerate 1-phosphotransferase (MNXR4189_i), EC 2.7.2.3
   3-phosphonato-D-glyceroyl phosphate(4-) + ADP ⇌ 3-phospho-D-glycerate + ATP  (intracellular)
   Genes: OCO_31930

Genes: OCO_46950, OCO_51100, OCO_31940, OCO_31920, OCO_11280, OCO_36770, OCO_31930, OCO_12890, OCO_31820, OCO_17720, OCO_32200, OCO_47220, OCO_34990, OCO_31900, OCO_48880, OCO_11590, OCO_12900, OCO_19840